Cardiolipin Biosynthesis CL(13:0/20:0/21:0/i-22:0) (PW197532)

Organism: Homo sapiens
Category: Metabolic

Description
Cardiolipin (CL) is an important component of the inner mitochondrial membrane where it constitutes about 20% of the total lipid composition. It is essential for the optimal function of numerous enzymes that are involved in mitochondrial energy metabolism (Wikipedia). Cardiolipin biosynthesis occurs mainly in the mitochondria, but there also exists an alternative synthesis route for CDP-diacylglycerol that takes place in the endoplasmic reticulum. This second route may supplement this pathway. All membrane-localized enzymes are coloured dark green in the image. First, dihydroxyacetone phosphate (or glycerone phosphate) from glycolysis is used by the cytosolic enzyme glycerol-3-phosphate dehydrogenase [NAD(+)] to synthesize sn-glycerol 3-phosphate. Second, the mitochondrial outer membrane enzyme glycerol-3-phosphate acyltransferase esterifies an acyl-group to the sn-1 position of sn-glycerol 3-phosphate to form 1-acyl-sn-glycerol 3-phosphate (lysophosphatidic acid or LPA). Third, the enzyme 1-acyl-sn-glycerol-3-phosphate acyltransferase converts LPA into phosphatidic acid (PA or 1,2-diacyl-sn-glycerol 3-phosphate) by esterifying an acyl-group to the sn-2 position of the glycerol backbone. PA is then transferred to the inner mitochondrial membrane to continue cardiolipin synthesis. Fourth, magnesium-dependent phosphatidate cytidylyltransferase catalyzes the conversion of PA into CDP-diacylglycerol. Fifth, CDP-diacylglycerol--glycerol-3-phosphate 3-phosphatidyltransferase synthesizes phosphatidylglycerophosphate (PGP). Sixth, phosphatidylglycerophosphatase and protein-tyrosine phosphatase dephosphorylates PGP to form phosphatidylglycerol (PG). Last, cardiolipin synthase catalyzes the synthesis of cardiolipin by transferring a phosphatidyl group from a second CDP-diacylglycerol to PG. It requires a divalent metal cation cofactor.

References
PMID 16678169, PMID 21173190, PMID 22409430, PMID 16460752